A KEGG organism pathway
Organism: Corynebacterium sanguinis (Prokaryotes > Bacteria > Actinomycetota > Corynebacterium) (part 1 of 5)
The steps and any description are KEGG's general ones. This genome's genes are matched to them by orthology.

[Reaction sequence 1]
1) Acetyl-[acyl-carrier protein] + Malonyl-[acyl-carrier protein] <=> Acetoacetyl-[acp]. Acetyl-[acyl-carrier protein] + Malonyl-[acyl-carrier protein] <=> Acetoacetyl-[acp] + CO2 + Acyl-carrier protein (R04355, EC 2.3.1.-). Catalysed by fatty acid synthase, bacteria type: E3227_01635.
2) Acetoacetyl-[acp] <=> (3R)-3-Hydroxybutanoyl-[acyl-carrier protein]. (3R)-3-Hydroxybutanoyl-[acyl-carrier protein] + NADP+ <=> Acetoacetyl-[acp] + NADPH + H+ (R04533, EC 1.1.1.100, 2.3.1.-). Catalysed by 3-oxoacyl-[acyl-carrier protein] reductase: E3227_07345; fatty acid synthase, bacteria type: E3227_01635.
3) (3R)-3-Hydroxybutanoyl-[acyl-carrier protein] <=> But-2-enoyl-[acyl-carrier protein]. (3R)-3-Hydroxybutanoyl-[acyl-carrier protein] <=> But-2-enoyl-[acyl-carrier protein] + H2O (R04428, EC 2.3.1.-). Catalysed by fatty acid synthase, bacteria type: E3227_01635.
4) But-2-enoyl-[acyl-carrier protein] <=> Butyryl-[acp]. Butyryl-[acp] + NAD+ <=> But-2-enoyl-[acyl-carrier protein] + NADH + H+ (R04429, EC 2.3.1.-). Catalysed by fatty acid synthase, bacteria type: E3227_01635.
5) Butyryl-[acp] + Malonyl-[acyl-carrier protein] <=> 3-Oxohexanoyl-[acp]. Butyryl-[acp] + Malonyl-[acyl-carrier protein] <=> 3-Oxohexanoyl-[acp] + CO2 + Acyl-carrier protein (R04952, EC 2.3.1.-). Catalysed by fatty acid synthase, bacteria type: E3227_01635.
6) 3-Oxohexanoyl-[acp] <=> (3R)-3-Hydroxyhexanoyl-[acyl-carrier protein]. (3R)-3-Hydroxyhexanoyl-[acyl-carrier protein] + NADP+ <=> 3-Oxohexanoyl-[acp] + NADPH + H+ (R04953, EC 1.1.1.100, 2.3.1.-). Catalysed by 3-oxoacyl-[acyl-carrier protein] reductase: E3227_07345; fatty acid synthase, bacteria type: E3227_01635.
7) (3R)-3-Hydroxyhexanoyl-[acyl-carrier protein] <=> trans-Hex-2-enoyl-[acp]. (3R)-3-Hydroxyhexanoyl-[acyl-carrier protein] <=> trans-Hex-2-enoyl-[acp] + H2O (R04954, EC 2.3.1.-). Catalysed by fatty acid synthase, bacteria type: E3227_01635.
8) trans-Hex-2-enoyl-[acp] <=> Hexanoyl-[acp]. Hexanoyl-[acp] + NAD+ <=> trans-Hex-2-enoyl-[acp] + NADH + H+ (R04955, EC 2.3.1.-). Catalysed by fatty acid synthase, bacteria type: E3227_01635.
9) Hexanoyl-[acp] + Malonyl-[acyl-carrier protein] <=> 3-Oxooctanoyl-[acp]. Hexanoyl-[acp] + Malonyl-[acyl-carrier protein] <=> 3-Oxooctanoyl-[acp] + CO2 + Acyl-carrier protein (R04957, EC 2.3.1.-). Catalysed by fatty acid synthase, bacteria type: E3227_01635.
10) 3-Oxooctanoyl-[acp] <=> (3R)-3-Hydroxyoctanoyl-[acyl-carrier protein]. (3R)-3-Hydroxyoctanoyl-[acyl-carrier protein] + NADP+ <=> 3-Oxooctanoyl-[acp] + NADPH + H+ (R04536, EC 1.1.1.100, 2.3.1.-). Catalysed by 3-oxoacyl-[acyl-carrier protein] reductase: E3227_07345; fatty acid synthase, bacteria type: E3227_01635.
11) (3R)-3-Hydroxyoctanoyl-[acyl-carrier protein] <=> trans-Oct-2-enoyl-[acp]. (3R)-3-Hydroxyoctanoyl-[acyl-carrier protein] <=> trans-Oct-2-enoyl-[acp] + H2O (R04537, EC 2.3.1.-). Catalysed by fatty acid synthase, bacteria type: E3227_01635.
12) trans-Oct-2-enoyl-[acp] <=> Octanoyl-[acp]. Octanoyl-[acp] + NAD+ <=> trans-Oct-2-enoyl-[acp] + NADH + H+ (R04958, EC 2.3.1.-). Catalysed by fatty acid synthase, bacteria type: E3227_01635.
13) Octanoyl-[acp] + Malonyl-[acyl-carrier protein] <=> 3-Oxodecanoyl-[acp]. Octanoyl-[acp] + Malonyl-[acyl-carrier protein] <=> 3-Oxodecanoyl-[acp] + CO2 + Acyl-carrier protein (R04960, EC 2.3.1.-). Catalysed by fatty acid synthase, bacteria type: E3227_01635.
14) 3-Oxodecanoyl-[acp] <=> (3R)-3-Hydroxydecanoyl-[acyl-carrier protein]. (3R)-3-Hydroxydecanoyl-[acyl-carrier protein] + NADP+ <=> 3-Oxodecanoyl-[acp] + NADPH (R04534, EC 1.1.1.100, 2.3.1.-). Catalysed by 3-oxoacyl-[acyl-carrier protein] reductase: E3227_07345; fatty acid synthase, bacteria type: E3227_01635.
15) (3R)-3-Hydroxydecanoyl-[acyl-carrier protein] <=> trans-Dec-2-enoyl-[acp]. (3R)-3-Hydroxydecanoyl-[acyl-carrier protein] <=> trans-Dec-2-enoyl-[acp] + H2O (R04535, EC 2.3.1.-). Catalysed by fatty acid synthase, bacteria type: E3227_01635.
16) trans-Dec-2-enoyl-[acp] <=> Decanoyl-[acp]. Decanoyl-[acp] + NAD+ <=> trans-Dec-2-enoyl-[acp] + NADH + H+ (R04961, EC 2.3.1.-). Catalysed by fatty acid synthase, bacteria type: E3227_01635.
17) Decanoyl-[acp] + Malonyl-[acyl-carrier protein] <=> 3-Oxododecanoyl-[acp]. Decanoyl-[acp] + Malonyl-[acyl-carrier protein] <=> 3-Oxododecanoyl-[acp] + CO2 + Acyl-carrier protein (R04963, EC 2.3.1.-). Catalysed by fatty acid synthase, bacteria type: E3227_01635.
18) 3-Oxododecanoyl-[acp] <=> (3R)-3-Hydroxydodecanoyl-[acyl-carrier protein]. (3R)-3-Hydroxydodecanoyl-[acyl-carrier protein] + NADP+ <=> 3-Oxododecanoyl-[acp] + NADPH + H+ (R04964, EC 1.1.1.100, 2.3.1.-). Catalysed by 3-oxoacyl-[acyl-carrier protein] reductase: E3227_07345; fatty acid synthase, bacteria type: E3227_01635.
19) (3R)-3-Hydroxydodecanoyl-[acyl-carrier protein] <=> trans-Dodec-2-enoyl-[acp]. (3R)-3-Hydroxydodecanoyl-[acyl-carrier protein] <=> trans-Dodec-2-enoyl-[acp] + H2O (R04965, EC 2.3.1.-). Catalysed by fatty acid synthase, bacteria type: E3227_01635.
20) trans-Dodec-2-enoyl-[acp] <=> Dodecanoyl-[acyl-carrier protein]. Dodecanoyl-[acyl-carrier protein] + NAD+ <=> trans-Dodec-2-enoyl-[acp] + NADH + H+ (R04724, EC 2.3.1.-). Catalysed by fatty acid synthase, bacteria type: E3227_01635.
21) Dodecanoyl-[acyl-carrier protein] + Malonyl-[acyl-carrier protein] <=> 3-Oxotetradecanoyl-[acp]. Dodecanoyl-[acyl-carrier protein] + Malonyl-[acyl-carrier protein] <=> 3-Oxotetradecanoyl-[acp] + CO2 + Acyl-carrier protein (R04726, EC 2.3.1.-). Catalysed by fatty acid synthase, bacteria type: E3227_01635.
22) 3-Oxotetradecanoyl-[acp] <=> (3R)-3-Hydroxytetradecanoyl-[acyl-carrier protein]. (3R)-3-Hydroxytetradecanoyl-[acyl-carrier protein] + NADP+ <=> 3-Oxotetradecanoyl-[acp] + NADPH + H+ (R04566, EC 1.1.1.100, 2.3.1.-). Catalysed by 3-oxoacyl-[acyl-carrier protein] reductase: E3227_07345; fatty acid synthase, bacteria type: E3227_01635.
23) (3R)-3-Hydroxytetradecanoyl-[acyl-carrier protein] <=> trans-Tetradec-2-enoyl-[acp]. (3R)-3-Hydroxytetradecanoyl-[acyl-carrier protein] <=> trans-Tetradec-2-enoyl-[acp] + H2O (R04568, EC 2.3.1.-). Catalysed by fatty acid synthase, bacteria type: E3227_01635.
24) trans-Tetradec-2-enoyl-[acp] <=> Tetradecanoyl-[acp]. Tetradecanoyl-[acp] + NAD+ <=> trans-Tetradec-2-enoyl-[acp] + NADH + H+ (R04966, EC 2.3.1.-). Catalysed by fatty acid synthase, bacteria type: E3227_01635.
25) Tetradecanoyl-[acp] + Malonyl-[acyl-carrier protein] <=> 3-Oxohexadecanoyl-[acp]. Tetradecanoyl-[acp] + Malonyl-[acyl-carrier protein] <=> 3-Oxohexadecanoyl-[acp] + CO2 + Acyl-carrier protein (R04968, EC 2.3.1.-). Catalysed by fatty acid synthase, bacteria type: E3227_01635.
26) 3-Oxohexadecanoyl-[acp] <=> (3R)-3-Hydroxypalmitoyl-[acyl-carrier protein]. (3R)-3-Hydroxypalmitoyl-[acyl-carrier protein] + NADP+ <=> 3-Oxohexadecanoyl-[acp] + NADPH + H+ (R04543, EC 1.1.1.100, 2.3.1.-). Catalysed by 3-oxoacyl-[acyl-carrier protein] reductase: E3227_07345; fatty acid synthase, bacteria type: E3227_01635.
27) (3R)-3-Hydroxypalmitoyl-[acyl-carrier protein] <=> trans-Hexadec-2-enoyl-[acp]. (3R)-3-Hydroxypalmitoyl-[acyl-carrier protein] <=> trans-Hexadec-2-enoyl-[acp] + H2O (R04544, EC 2.3.1.-). Catalysed by fatty acid synthase, bacteria type: E3227_01635.
28) trans-Hexadec-2-enoyl-[acp] <=> Hexadecanoyl-[acp]. Hexadecanoyl-[acp] + NAD+ <=> trans-Hexadec-2-enoyl-[acp] + NADH + H+ (R04969, EC 2.3.1.-). Catalysed by fatty acid synthase, bacteria type: E3227_01635.

[Reaction sequence 2]
1) Acetyl-CoA + Oxaloacetate <=> Citrate. Citrate + CoA <=> Acetyl-CoA + H2O + Oxaloacetate (R00351, EC 2.3.3.1, 2.3.3.5). Catalysed by citrate synthase: E3227_00890; 2-methylcitrate synthase: E3227_01795.
2) Citrate <=> Isocitrate. Citrate <=> cis-Aconitate + H2O (R01325, EC 4.2.1.3). Catalysed by aconitate hydratase A / 2-methylisocitrate dehydratase: acnA (E3227_09220). Then: Isocitrate <=> cis-Aconitate + H2O (R01900, EC 4.2.1.3). Catalysed by aconitate hydratase A / 2-methylisocitrate dehydratase: acnA. Alternatively: Citrate <=> Isocitrate (R01324, EC 4.2.1.3). Catalysed by aconitate hydratase A / 2-methylisocitrate dehydratase: acnA.
3) Isocitrate <=> 2-Oxoglutarate. Isocitrate + NADP+ <=> Oxalosuccinate + NADPH + H+ (R01899, EC 1.1.1.42). Catalysed by isocitrate dehydrogenase: E3227_01900. Then: Oxalosuccinate <=> 2-Oxoglutarate + CO2 (R00268, EC 1.1.1.42). Catalysed by isocitrate dehydrogenase: E3227_01900. Alternatively: Isocitrate + NADP+ <=> 2-Oxoglutarate + CO2 + NADPH + H+ (R00267, EC 1.1.1.42). Catalysed by isocitrate dehydrogenase: E3227_01900.
4) 2-Oxoglutarate + Enzyme N6-(lipoyl)lysine => [Dihydrolipoyllysine-residue succinyltransferase] S-succinyldihydrolipoyllysine. 2-Oxoglutarate + Thiamin diphosphate <=> 3-Carboxy-1-hydroxypropyl-ThPP + CO2 (R00621, EC 1.2.4.2). Catalysed by multifunctional 2-oxoglutarate metabolism enzyme: E3227_10685. Then: 3-Carboxy-1-hydroxypropyl-ThPP + Enzyme N6-(lipoyl)lysine <=> [Dihydrolipoyllysine-residue succinyltransferase] S-succinyldihydrolipoyllysine + Thiamin diphosphate (R03316, EC 1.2.4.2). Catalysed by multifunctional 2-oxoglutarate metabolism enzyme: E3227_10685. Alternatively: 2-Oxoglutarate + Enzyme N6-(lipoyl)lysine <=> [Dihydrolipoyllysine-residue succinyltransferase] S-succinyldihydrolipoyllysine + CO2 (R01700, EC 1.2.4.2). Catalysed by multifunctional 2-oxoglutarate metabolism enzyme: E3227_10685.
5) [Dihydrolipoyllysine-residue succinyltransferase] S-succinyldihydrolipoyllysine => Succinyl-CoA + Enzyme N6-(dihydrolipoyl)lysine. Succinyl-CoA + Enzyme N6-(dihydrolipoyl)lysine <=> CoA + [Dihydrolipoyllysine-residue succinyltransferase] S-succinyldihydrolipoyllysine (R02570, EC 2.3.1.61). Catalysed by multifunctional 2-oxoglutarate metabolism enzyme: E3227_10685.
6) Enzyme N6-(dihydrolipoyl)lysine <=> Enzyme N6-(lipoyl)lysine. Enzyme N6-(dihydrolipoyl)lysine + NAD+ <=> Enzyme N6-(lipoyl)lysine + NADH + H+ (R07618, EC 1.8.1.4). Catalysed by dihydrolipoyl dehydrogenase: lpdA (E3227_02945).
7) Succinyl-CoA <=> Succinate. Succinyl-CoA + Acetate <=> Acetyl-CoA + Succinate (R10343, EC 2.8.3.18). Catalysed by succinyl-CoA:acetate CoA-transferase: E3227_05860.
8) Succinate <=> Fumarate. Quinone + Succinate <=> Hydroquinone + Fumarate (R02164, EC 1.3.5.1). Catalysed by succinate dehydrogenase flavoprotein subunit: E3227_02925; succinate dehydrogenase iron-sulfur subunit: E3227_02920; succinate dehydrogenase cytochrome b subunit: E3227_02930.
9) Fumarate <=> (S)-Malate. (S)-Malate <=> Fumarate + H2O (R01082, EC 4.2.1.2). Catalysed by fumarate hydratase, class II: E3227_11345.
10) (S)-Malate <=> Oxaloacetate. (S)-Malate + NAD+ <=> Oxaloacetate + NADH + H+ (R00342, EC 1.1.1.37). Catalysed by malate dehydrogenase: E3227_06515. Alternatively: (S)-Malate + Quinone <=> Oxaloacetate + Hydroquinone (R00361, EC 1.1.5.4). Catalysed by malate dehydrogenase (quinone): mqo (E3227_08160).

[Reaction sequence 3 (genes listed for only part of it)]
1) GTP <=> Formamidopyrimidine nucleoside triphosphate. GTP + H2O <=> Formamidopyrimidine nucleoside triphosphate (R00428, EC 3.5.4.16). Catalysed by GTP cyclohydrolase IA: folE (E3227_05500).
2) Formamidopyrimidine nucleoside triphosphate <=> 2,5-Diaminopyrimidine nucleoside triphosphate. Formamidopyrimidine nucleoside triphosphate + H2O <=> 2,5-Diaminopyrimidine nucleoside triphosphate + Formate (R05046, EC 3.5.4.16). Catalysed by GTP cyclohydrolase IA: folE.
3) 2,5-Diaminopyrimidine nucleoside triphosphate <=> 2,5-Diamino-6-(5'-triphosphoryl-3',4'-trihydroxy-2'-oxopentyl)-amino-4-oxopyrimidine (R05048, EC 3.5.4.16). Catalysed by GTP cyclohydrolase IA: folE.
4) 2,5-Diamino-6-(5'-triphosphoryl-3',4'-trihydroxy-2'-oxopentyl)-amino-4-oxopyrimidine <=> 7,8-Dihydroneopterin 3'-triphosphate. 7,8-Dihydroneopterin 3'-triphosphate + H2O <=> 2,5-Diamino-6-(5'-triphosphoryl-3',4'-trihydroxy-2'-oxopentyl)-amino-4-oxopyrimidine (R04639, EC 3.5.4.16). Catalysed by GTP cyclohydrolase IA: folE.
5) 7,8-Dihydroneopterin 3'-triphosphate <=> Dihydroneopterin phosphate. Reaction R04638. No gene is listed for this step.
6) Dihydroneopterin phosphate <=> 7,8-Dihydroneopterin. Reaction R04621. No gene is listed for this step.
- Alternative to steps 5-6: 7,8-Dihydroneopterin 3'-triphosphate <=> 7,8-Dihydroneopterin. 7,8-Dihydroneopterin 3'-triphosphate + 3 H2O <=> 7,8-Dihydroneopterin + 3 Orthophosphate (R04620, EC 3.1.3.1). Catalysed by alkaline phosphatase D: E3227_06575.
7) 7,8-Dihydroneopterin <=> 6-(Hydroxymethyl)-7,8-dihydropterin. 7,8-Dihydroneopterin <=> Glycolaldehyde + 6-(Hydroxymethyl)-7,8-dihydropterin (R03504, EC 4.1.2.25). Catalysed by 7,8-dihydroneopterin aldolase/epimerase/oxygenase: folB (E3227_05510).
8) 6-(Hydroxymethyl)-7,8-dihydropterin <=> 6-Hydroxymethyl-7,8-dihydropterin diphosphate. ATP + 6-(Hydroxymethyl)-7,8-dihydropterin <=> AMP + 6-Hydroxymethyl-7,8-dihydropterin diphosphate (R03503, EC 2.7.6.3). Catalysed by 2-amino-4-hydroxy-6-hydroxymethyldihydropteridine diphosphokinase: folK (E3227_05515).
9) From the product of step 7: 6-(Hydroxymethyl)-7,8-dihydropterin <=> Dihydropteroate. 6-(Hydroxymethyl)-7,8-dihydropterin + 4-Aminobenzoate <=> Dihydropteroate + H2O (R03066, EC 2.5.1.15). Catalysed by dihydropteroate synthase: folP (E3227_05505).
10) From the product of step 8: 6-Hydroxymethyl-7,8-dihydropterin diphosphate <=> Dihydropteroate. 6-Hydroxymethyl-7,8-dihydropterin diphosphate + 4-Aminobenzoate <=> Diphosphate + Dihydropteroate (R03067, EC 2.5.1.15). Catalysed by dihydropteroate synthase: folP.
11) Dihydropteroate <=> Dihydrofolate. ATP + Dihydropteroate + L-Glutamate <=> ADP + Orthophosphate + Dihydrofolate (R02237, EC 6.3.2.12, 6.3.2.17). Catalysed by dihydrofolate synthase / folylpolyglutamate synthase: E3227_06525.
12) Dihydrofolate <=> Tetrahydrofolate. Tetrahydrofolate + NAD+ <=> Dihydrofolate + NADH + H+ (R00936, EC 1.5.1.3). Catalysed by dihydrofolate reductase: E3227_00735. Alternatively: Tetrahydrofolate + NADP+ <=> Dihydrofolate + NADPH + H+ (R00939, EC 1.5.1.3). Catalysed by dihydrofolate reductase: E3227_00735.

[Reaction sequence 4]
1) 5-Phospho-alpha-D-ribose 1-diphosphate + L-Glutamine <=> 5-Phosphoribosylamine. 5-Phosphoribosylamine + Diphosphate + L-Glutamate <=> L-Glutamine + 5-Phospho-alpha-D-ribose 1-diphosphate + H2O (R01072, EC 2.4.2.14). Catalysed by amidophosphoribosyltransferase: E3227_05790.
2) 5-Phosphoribosylamine <=> 5'-Phosphoribosylglycinamide. ATP + 5-Phosphoribosylamine + Glycine <=> ADP + Orthophosphate + 5'-Phosphoribosylglycinamide (R04144, EC 6.3.4.13). Catalysed by phosphoribosylamine---glycine ligase: purD (E3227_05725).
3) 5'-Phosphoribosylglycinamide <=> 5'-Phosphoribosyl-N-formylglycinamide. 10-Formyltetrahydrofolate + 5'-Phosphoribosylglycinamide <=> Tetrahydrofolate + 5'-Phosphoribosyl-N-formylglycinamide (R04325, EC 2.1.2.2). Catalysed by phosphoribosylglycinamide formyltransferase 1: E3227_00660. Alternatively: Formate + ATP + 5'-Phosphoribosylglycinamide <=> ADP + Orthophosphate + 5'-Phosphoribosyl-N-formylglycinamide (R06974, EC 6.3.1.21). Catalysed by phosphoribosylglycinamide formyltransferase 2: E3227_05285.
4) 5'-Phosphoribosyl-N-formylglycinamide <=> 2-(Formamido)-N1-(5'-phosphoribosyl)acetamidine. ATP + 5'-Phosphoribosyl-N-formylglycinamide + L-Glutamine + H2O <=> ADP + Orthophosphate + 2-(Formamido)-N1-(5'-phosphoribosyl)acetamidine + L-Glutamate (R04463, EC 6.3.5.3). Catalysed by phosphoribosylformylglycinamidine synthase subunit PurS: purS (E3227_05765); phosphoribosylformylglycinamidine synthase subunit PurQ / glutaminase: purQ (E3227_05770); phosphoribosylformylglycinamidine synthase subunit PurL: purL (E3227_05775).
5) 2-(Formamido)-N1-(5'-phosphoribosyl)acetamidine <=> Aminoimidazole ribotide. ATP + 2-(Formamido)-N1-(5'-phosphoribosyl)acetamidine <=> ADP + Orthophosphate + Aminoimidazole ribotide (R04208, EC 6.3.3.1). Catalysed by phosphoribosylformylglycinamidine cyclo-ligase: E3227_05795.
6) Aminoimidazole ribotide <=> 5-Carboxyamino-1-(5-phospho-D-ribosyl)imidazole. ATP + Aminoimidazole ribotide + HCO3- <=> ADP + Orthophosphate + 5-Carboxyamino-1-(5-phospho-D-ribosyl)imidazole (R07404, EC 6.3.4.18). Catalysed by 5-(carboxyamino)imidazole ribonucleotide synthase: E3227_01605.
7) 5-Carboxyamino-1-(5-phospho-D-ribosyl)imidazole <=> 1-(5-Phospho-D-ribosyl)-5-amino-4-imidazolecarboxylate (R07405, EC 5.4.99.18). Catalysed by 5-(carboxyamino)imidazole ribonucleotide mutase: purE (E3227_01600).
8) 1-(5-Phospho-D-ribosyl)-5-amino-4-imidazolecarboxylate <=> 1-(5'-Phosphoribosyl)-5-amino-4-(N-succinocarboxamide)-imidazole. ATP + 1-(5-Phospho-D-ribosyl)-5-amino-4-imidazolecarboxylate + L-Aspartate <=> ADP + Orthophosphate + 1-(5'-Phosphoribosyl)-5-amino-4-(N-succinocarboxamide)-imidazole (R04591, EC 6.3.2.6). Catalysed by phosphoribosylaminoimidazole-succinocarboxamide synthase: E3227_05745.
9) 1-(5'-Phosphoribosyl)-5-amino-4-(N-succinocarboxamide)-imidazole <=> 1-(5'-Phosphoribosyl)-5-amino-4-imidazolecarboxamide. 1-(5'-Phosphoribosyl)-5-amino-4-(N-succinocarboxamide)-imidazole <=> Fumarate + 1-(5'-Phosphoribosyl)-5-amino-4-imidazolecarboxamide (R04559, EC 4.3.2.2). Catalysed by adenylosuccinate lyase: E3227_05735.
10) 1-(5'-Phosphoribosyl)-5-amino-4-imidazolecarboxamide <=> 1-(5'-Phosphoribosyl)-5-formamido-4-imidazolecarboxamide. 10-Formyltetrahydrofolate + 1-(5'-Phosphoribosyl)-5-amino-4-imidazolecarboxamide <=> Tetrahydrofolate + 1-(5'-Phosphoribosyl)-5-formamido-4-imidazolecarboxamide (R04560, EC 2.1.2.3). Catalysed by phosphoribosylaminoimidazolecarboxamide formyltransferase / IMP cyclohydrolase: purH (E3227_00655).
11) 1-(5'-Phosphoribosyl)-5-formamido-4-imidazolecarboxamide <=> IMP. IMP + H2O <=> 1-(5'-Phosphoribosyl)-5-formamido-4-imidazolecarboxamide (R01127, EC 3.5.4.10). Catalysed by phosphoribosylaminoimidazolecarboxamide formyltransferase / IMP cyclohydrolase: purH.

[Reaction sequence 5]
1) beta-D-Glucose 6-phosphate <=> D-Glucono-1,5-lactone 6-phosphate. beta-D-Glucose 6-phosphate + NADP+ <=> D-Glucono-1,5-lactone 6-phosphate + NADPH + H+ (R02736, EC 1.1.1.363, 1.1.1.49). Catalysed by glucose-6-phosphate 1-dehydrogenase: E3227_09095. Alternatively: beta-D-Glucose 6-phosphate + NAD+ <=> D-Glucono-1,5-lactone 6-phosphate + NADH + H+ (R10907, EC 1.1.1.363). Catalysed by glucose-6-phosphate 1-dehydrogenase: E3227_09095.
2) D-Glucono-1,5-lactone 6-phosphate <=> 6-Phospho-D-gluconate. D-Glucono-1,5-lactone 6-phosphate + H2O <=> 6-Phospho-D-gluconate (R02035, EC 3.1.1.31). Catalysed by 6-phosphogluconolactonase: pgl (E3227_09085).
3) 6-Phospho-D-gluconate <=> D-Ribulose 5-phosphate. 6-Phospho-D-gluconate + NADP+ <=> D-Ribulose 5-phosphate + CO2 + NADPH + H+ (R01528, EC 1.1.1.44). Catalysed by 6-phosphogluconate dehydrogenase: gndA (E3227_09485). Alternatively: 6-Phospho-D-gluconate + NAD+ <=> D-Ribulose 5-phosphate + CO2 + NADH + H+ (R10221, EC 1.1.1.343). Catalysed by 6-phosphogluconate dehydrogenase: gndA.
4) D-Ribulose 5-phosphate <=> D-Xylulose 5-phosphate (R01529, EC 5.1.3.1). Catalysed by ribulose-phosphate 3-epimerase: rpe (E3227_09015).
5) From the product of step 3: D-Ribulose 5-phosphate <=> D-Ribose 5-phosphate. D-Ribose 5-phosphate <=> D-Ribulose 5-phosphate (R01056, EC 5.3.1.6). Catalysed by ribose 5-phosphate isomerase B: E3227_06415.
6) D-Ribose 5-phosphate + D-Xylulose 5-phosphate <=> Sedoheptulose 7-phosphate + D-Glyceraldehyde 3-phosphate. Sedoheptulose 7-phosphate + D-Glyceraldehyde 3-phosphate <=> D-Ribose 5-phosphate + D-Xylulose 5-phosphate (R01641, EC 2.2.1.1). Catalysed by transketolase: E3227_09105.
7) Sedoheptulose 7-phosphate + D-Glyceraldehyde 3-phosphate <=> D-Erythrose 4-phosphate + D-Fructose 6-phosphate (R08575, EC 2.2.1.2). Catalysed by transaldolase: tal (E3227_09100).
8) D-Erythrose 4-phosphate + D-Xylulose 5-phosphate <=> D-Fructose 6-phosphate + D-Glyceraldehyde 3-phosphate. D-Fructose 6-phosphate + D-Glyceraldehyde 3-phosphate <=> D-Erythrose 4-phosphate + D-Xylulose 5-phosphate (R01067, EC 2.2.1.1). Catalysed by transketolase: E3227_09105.
9) D-Fructose 6-phosphate <=> alpha-D-Glucose 6-phosphate. alpha-D-Glucose 6-phosphate <=> D-Fructose 6-phosphate (R13199, EC 5.3.1.9). Catalysed by glucose-6-phosphate isomerase: E3227_00695.
10) alpha-D-Glucose 6-phosphate <=> beta-D-Glucose 6-phosphate (R02739, EC 5.3.1.9). Catalysed by glucose-6-phosphate isomerase: E3227_00695.

[Reaction sequence 6]
1) Pyruvate <=> (S)-2-Acetolactate. (S)-2-Acetolactate + CO2 <=> 2 Pyruvate (R00226, EC 2.2.1.6). Catalysed by acetolactate synthase I/II/III large subunit: E3227_00540, E3227_10205; acetolactate synthase I/III small subunit: ilvN (E3227_10200).
2) (S)-2-Acetolactate <=> 3-Hydroxy-3-methyl-2-oxobutanoic acid (R05071, EC 1.1.1.86). Catalysed by ketol-acid reductoisomerase: ilvC (E3227_10195).
3) 3-Hydroxy-3-methyl-2-oxobutanoic acid => (R)-2,3-Dihydroxy-3-methylbutanoate. (R)-2,3-Dihydroxy-3-methylbutanoate + NADP+ <=> 3-Hydroxy-3-methyl-2-oxobutanoic acid + NADPH + H+ (R04440, EC 1.1.1.86). Catalysed by ketol-acid reductoisomerase: ilvC.
- Alternative to steps 2-3: (S)-2-Acetolactate => (R)-2,3-Dihydroxy-3-methylbutanoate. (R)-2,3-Dihydroxy-3-methylbutanoate + NADP+ <=> (S)-2-Acetolactate + NADPH + H+ (R04439, EC 1.1.1.86). Catalysed by ketol-acid reductoisomerase: ilvC.
4) (R)-2,3-Dihydroxy-3-methylbutanoate <=> 3-Methyl-2-oxobutanoic acid. (R)-2,3-Dihydroxy-3-methylbutanoate <=> 3-Methyl-2-oxobutanoic acid + H2O (R04441, EC 4.2.1.9). Catalysed by dihydroxy-acid dehydratase: ilvD (E3227_10220).
5) 3-Methyl-2-oxobutanoic acid <=> L-Valine. L-Valine + 2-Oxoglutarate <=> 3-Methyl-2-oxobutanoic acid + L-Glutamate (R01214, EC 2.6.1.42). Catalysed by branched-chain amino acid aminotransferase: E3227_07400.
6) New starting compound: 2-Oxobutanoate <=> (S)-2-Aceto-2-hydroxybutanoate. Pyruvate + 2-Oxobutanoate <=> (S)-2-Aceto-2-hydroxybutanoate + CO2 (R08648, EC 2.2.1.6). Catalysed by acetolactate synthase I/II/III large subunit: E3227_00540, E3227_10205; acetolactate synthase I/III small subunit: ilvN.
7) (S)-2-Aceto-2-hydroxybutanoate <=> (R)-3-Hydroxy-3-methyl-2-oxopentanoate (R05069, EC 1.1.1.86). Catalysed by ketol-acid reductoisomerase: ilvC.
8) (R)-3-Hydroxy-3-methyl-2-oxopentanoate => (R)-2,3-Dihydroxy-3-methylpentanoate. (R)-2,3-Dihydroxy-3-methylpentanoate + NADP+ <=> (R)-3-Hydroxy-3-methyl-2-oxopentanoate + NADPH + H+ (R05068, EC 1.1.1.86). Catalysed by ketol-acid reductoisomerase: ilvC.
9) (R)-2,3-Dihydroxy-3-methylpentanoate <=> (S)-3-Methyl-2-oxopentanoic acid. (R)-2,3-Dihydroxy-3-methylpentanoate <=> (S)-3-Methyl-2-oxopentanoic acid + H2O (R05070, EC 4.2.1.9). Catalysed by dihydroxy-acid dehydratase: ilvD.
10) (S)-3-Methyl-2-oxopentanoic acid <=> L-Isoleucine. L-Isoleucine + 2-Oxoglutarate <=> (S)-3-Methyl-2-oxopentanoic acid + L-Glutamate (R02199, EC 2.6.1.42). Catalysed by branched-chain amino acid aminotransferase: E3227_07400.

[Reaction sequence 7]
1) alpha-D-Glucose <=> alpha-D-Glucose 6-phosphate. ATP + alpha-D-Glucose <=> ADP + alpha-D-Glucose 6-phosphate (R01786, EC 2.7.1.2). Catalysed by glucokinase: E3227_07475. Alternatively: Polyphosphate + alpha-D-Glucose <=> Polyphosphate + alpha-D-Glucose 6-phosphate (R02189, EC 2.7.1.63). Catalysed by polyphosphate glucokinase: E3227_08570.
2) alpha-D-Glucose 6-phosphate <=> D-Fructose 6-phosphate. Reaction R13199 (E3227_00695), as in step 9 of reaction sequence 5.
3) D-Fructose 6-phosphate <=> D-Fructose 1,6-bisphosphate. ATP + D-Fructose 6-phosphate <=> ADP + D-Fructose 1,6-bisphosphate (R00756, EC 2.7.1.11). Catalysed by ATP-dependent phosphofructokinase / diphosphate-dependent phosphofructokinase: E3227_10260.
4) D-Fructose 1,6-bisphosphate <=> Glycerone phosphate + D-Glyceraldehyde 3-phosphate (R01068, EC 4.1.2.13). Catalysed by fructose-bisphosphate aldolase, class II: fbaA (E3227_05250).
5) Glycerone phosphate <=> D-Glyceraldehyde 3-phosphate. D-Glyceraldehyde 3-phosphate <=> Glycerone phosphate (R01015, EC 5.3.1.1). Catalysed by triosephosphate isomerase (TIM): E3227_09075.
6) D-Glyceraldehyde 3-phosphate <=> 3-Phospho-D-glyceroyl phosphate. D-Glyceraldehyde 3-phosphate + Orthophosphate + NAD+ <=> 3-Phospho-D-glyceroyl phosphate + NADH + H+ (R01061, EC 1.2.1.12). Catalysed by glyceraldehyde 3-phosphate dehydrogenase (phosphorylating): E3227_00430, gap (E3227_09065).
7) 3-Phospho-D-glyceroyl phosphate <=> 3-Phospho-D-glycerate. ATP + 3-Phospho-D-glycerate <=> ADP + 3-Phospho-D-glyceroyl phosphate (R01512, EC 2.7.2.3). Catalysed by phosphoglycerate kinase: E3227_09070.
8) 3-Phospho-D-glycerate <=> 2-Phospho-D-glycerate. 2-Phospho-D-glycerate <=> 3-Phospho-D-glycerate (R01518, EC 5.4.2.11). Catalysed by 2,3-bisphosphoglycerate-dependent phosphoglycerate mutase: E3227_02845.
9) 2-Phospho-D-glycerate <=> Phosphoenolpyruvate. 2-Phospho-D-glycerate <=> Phosphoenolpyruvate + H2O (R00658, EC 4.2.1.11). Catalysed by enolase 1/2/3: E3227_07065.
10) Phosphoenolpyruvate <=> Pyruvate. ATP + Pyruvate <=> ADP + Phosphoenolpyruvate (R00200, EC 2.7.1.40). Catalysed by pyruvate kinase: pyk (E3227_07840).

[Reaction sequence 8]
1) 5-Phospho-alpha-D-ribose 1-diphosphate <=> 1-(5-Phospho-D-ribosyl)-ATP. 1-(5-Phospho-D-ribosyl)-ATP + Diphosphate <=> ATP + 5-Phospho-alpha-D-ribose 1-diphosphate (R01071, EC 2.4.2.17). Catalysed by ATP phosphoribosyltransferase: E3227_09320.
2) 1-(5-Phospho-D-ribosyl)-ATP <=> Phosphoribosyl-AMP. 1-(5-Phospho-D-ribosyl)-ATP + H2O <=> Phosphoribosyl-AMP + Diphosphate (R04035, EC 3.6.1.31). Catalysed by phosphoribosyl-ATP pyrophosphohydrolase: E3227_09315.
3) Phosphoribosyl-AMP <=> 5-(5-Phospho-D-ribosylaminoformimino)-1-(5-phosphoribosyl)-imidazole-4-carboxamide. Phosphoribosyl-AMP + H2O <=> 5-(5-Phospho-D-ribosylaminoformimino)-1-(5-phosphoribosyl)-imidazole-4-carboxamide (R04037, EC 3.5.4.19). Catalysed by phosphoribosyl-AMP cyclohydrolase: hisI (E3227_07815).
4) 5-(5-Phospho-D-ribosylaminoformimino)-1-(5-phosphoribosyl)-imidazole-4-carboxamide <=> N-(5'-Phospho-D-1'-ribulosylformimino)-5-amino-1-(5''-phospho-D-ribosyl)-4-imidazolecarboxamide (R04640, EC 5.3.1.16). Catalysed by phosphoribosyl isomerase A: priA (E3227_07800).
5) N-(5'-Phospho-D-1'-ribulosylformimino)-5-amino-1-(5''-phospho-D-ribosyl)-4-imidazolecarboxamide <=> D-erythro-1-(Imidazol-4-yl)glycerol 3-phosphate. N-(5'-Phospho-D-1'-ribulosylformimino)-5-amino-1-(5''-phospho-D-ribosyl)-4-imidazolecarboxamide + L-Glutamine <=> D-erythro-1-(Imidazol-4-yl)glycerol 3-phosphate + 1-(5'-Phosphoribosyl)-5-amino-4-imidazolecarboxamide + L-Glutamate (R04558, EC 4.3.2.10). Catalysed by imidazole glycerol-phosphate synthase subunit HisF: hisF (E3227_07810); imidazole glycerol-phosphate synthase subunit HisH: hisH (E3227_07795).
6) D-erythro-1-(Imidazol-4-yl)glycerol 3-phosphate <=> 3-(Imidazol-4-yl)-2-oxopropyl phosphate. D-erythro-1-(Imidazol-4-yl)glycerol 3-phosphate <=> 3-(Imidazol-4-yl)-2-oxopropyl phosphate + H2O (R03457, EC 4.2.1.19). Catalysed by imidazoleglycerol-phosphate dehydratase: hisB (E3227_07780).
7) 3-(Imidazol-4-yl)-2-oxopropyl phosphate <=> L-Histidinol phosphate. L-Histidinol phosphate + 2-Oxoglutarate <=> 3-(Imidazol-4-yl)-2-oxopropyl phosphate + L-Glutamate (R03243, EC 2.6.1.9). Catalysed by histidinol-phosphate aminotransferase: E3227_03530, E3227_07775.
8) L-Histidinol phosphate <=> L-Histidinol. L-Histidinol phosphate + H2O <=> L-Histidinol + Orthophosphate (R03013, EC 3.1.3.15). Catalysed by histidinol-phosphatase: hisN (E3227_01235).
9) L-Histidinol <=> L-Histidinal. L-Histidinol + NAD+ <=> L-Histidinal + NADH + H+ (R03012, EC 1.1.1.23). Catalysed by histidinol dehydrogenase: hisD (E3227_07770).
10) L-Histidinal <=> L-Histidine. L-Histidinal + H2O + NAD+ <=> L-Histidine + NADH + H+ (R01163, EC 1.1.1.23). Catalysed by histidinol dehydrogenase: hisD.

[Reaction sequence 9]
1) L-Aspartate <=> 4-Phospho-L-aspartate. ATP + L-Aspartate <=> ADP + 4-Phospho-L-aspartate (R00480, EC 2.7.2.4). Catalysed by aspartate kinase: E3227_03365.
2) 4-Phospho-L-aspartate <=> L-Aspartate 4-semialdehyde. L-Aspartate 4-semialdehyde + Orthophosphate + NADP+ <=> 4-Phospho-L-aspartate + NADPH + H+ (R02291, EC 1.2.1.11). Catalysed by aspartate-semialdehyde dehydrogenase: E3227_03360.
3) L-Aspartate 4-semialdehyde <=> (2S,4S)-4-Hydroxy-2,3,4,5-tetrahydrodipicolinate. L-Aspartate 4-semialdehyde + Pyruvate <=> (2S,4S)-4-Hydroxy-2,3,4,5-tetrahydrodipicolinate + H2O (R10147, EC 4.3.3.7). Catalysed by 4-hydroxy-tetrahydrodipicolinate synthase: dapA (E3227_08305).
4) (2S,4S)-4-Hydroxy-2,3,4,5-tetrahydrodipicolinate <=> 2,3,4,5-Tetrahydrodipicolinate. 2,3,4,5-Tetrahydrodipicolinate + NAD+ + H2O <=> (2S,4S)-4-Hydroxy-2,3,4,5-tetrahydrodipicolinate + NADH + H+ (R04198, EC 1.17.1.8). Catalysed by 4-hydroxy-tetrahydrodipicolinate reductase: E3227_08295. Alternatively: 2,3,4,5-Tetrahydrodipicolinate + NADP+ + H2O <=> (2S,4S)-4-Hydroxy-2,3,4,5-tetrahydrodipicolinate + NADPH + H+ (R04199, EC 1.17.1.8). Catalysed by 4-hydroxy-tetrahydrodipicolinate reductase: E3227_08295.
5) 2,3,4,5-Tetrahydrodipicolinate <=> N-Succinyl-2-L-amino-6-oxoheptanedioate. Succinyl-CoA + 2,3,4,5-Tetrahydrodipicolinate + H2O <=> CoA + N-Succinyl-2-L-amino-6-oxoheptanedioate (R04365, EC 2.3.1.117). Catalysed by 2,3,4,5-tetrahydropyridine-2,6-dicarboxylate N-succinyltransferase: dapD (E3227_10790).
6) N-Succinyl-2-L-amino-6-oxoheptanedioate <=> N-Succinyl-LL-2,6-diaminoheptanedioate. N-Succinyl-LL-2,6-diaminoheptanedioate + 2-Oxoglutarate <=> N-Succinyl-2-L-amino-6-oxoheptanedioate + L-Glutamate (R04475, EC 2.6.1.17). Catalysed by acetylornithine/N-succinyldiaminopimelate aminotransferase: E3227_09670.
7) N-Succinyl-LL-2,6-diaminoheptanedioate <=> LL-2,6-Diaminoheptanedioate. N-Succinyl-LL-2,6-diaminoheptanedioate + H2O <=> Succinate + LL-2,6-Diaminoheptanedioate (R02734, EC 3.5.1.18). Catalysed by succinyl-diaminopimelate desuccinylase: E3227_10770.
8) LL-2,6-Diaminoheptanedioate <=> meso-2,6-Diaminoheptanedioate (R02735, EC 5.1.1.7). Catalysed by diaminopimelate epimerase: E3227_08440.
9) meso-2,6-Diaminoheptanedioate <=> L-Lysine. meso-2,6-Diaminoheptanedioate <=> L-Lysine + CO2 (R00451, EC 4.1.1.20). Catalysed by diaminopimelate decarboxylase: E3227_09985, lysA (E3227_10515).

[Reaction sequence 10]
1) Oxaloacetate <=> Phosphoenolpyruvate. GTP + Oxaloacetate <=> GDP + Phosphoenolpyruvate + CO2 (R00431, EC 4.1.1.32). Catalysed by phosphoenolpyruvate carboxykinase (GTP): E3227_04925. Alternatively: ITP + Oxaloacetate <=> IDP + Phosphoenolpyruvate + CO2 (R00726, EC 4.1.1.32). Catalysed by phosphoenolpyruvate carboxykinase (GTP): E3227_04925.
2) Phosphoenolpyruvate <=> 2-Phospho-D-glycerate. Reaction R00658 (E3227_07065), as in step 9 of reaction sequence 7.
3) 2-Phospho-D-glycerate <=> 3-Phospho-D-glycerate. Reaction R01518 (E3227_02845), as in step 8 of reaction sequence 7.
4) 3-Phospho-D-glycerate <=> 3-Phospho-D-glyceroyl phosphate. Reaction R01512 (E3227_09070), as in step 7 of reaction sequence 7.
5) 3-Phospho-D-glyceroyl phosphate <=> D-Glyceraldehyde 3-phosphate. Reaction R01061 (E3227_00430, gap), as in step 6 of reaction sequence 7.
6) D-Glyceraldehyde 3-phosphate <=> Glycerone phosphate. Reaction R01015 (E3227_09075), as in step 5 of reaction sequence 7.
7) Glycerone phosphate + D-Glyceraldehyde 3-phosphate <=> D-Fructose 1,6-bisphosphate. Reaction R01068 (fbaA), as in step 4 of reaction sequence 7.

This pathway is Metabolic pathways - Corynebacterium sanguinis.
KEGG pathway csan01100
Class: Pathway map
